One subsystem of Path2Models BMID000000141013, a genome-scale metabolic model of Yersinia pestis bv. Antiqua (strain Antiqua): 11 reactions and 9 genes.
The model assigns no subsystems; reactions are grouped by the KEGG pathway of their KEGG reaction, so a group may be only a fragment of its pathway. Arrows are two-way because the pipeline did not curate directions.

- H2O + crotonoyl-CoA(4-) ⇌ (S)-3-hydroxybutanoyl-CoA(4-) in the intracellular. (S)-3-Hydroxybutanoyl-CoA hydro-lyase (EC 4.2.1.-, 4.2.1.116, 4.2.1.17, 4.2.1.55), encoded by YPA_2097 or YPA_3436 or MetaCyc_GHZU_785_MONOMER.
- H(+) + NADH(2-) + acetoacetyl-CoA(4-) ⇌ (S)-3-hydroxybutanoyl-CoA(4-) + NAD(+) in the intracellular. (S)-3-Hydroxybutanoyl-CoA:NAD+ oxidoreductase (EC 1.1.1.157, 1.1.1.211, 1.1.1.35), encoded by YPA_2097 or YPA_3436.
- CoA + 2-oxoadipate(2-) + NAD(+) ⇌ NADH(2-) + CO(2) + glutaryl-CoA(5-) in the intracellular. 2-oxoadipate dehydrogenase complex (EC 1.2.1.52, 1.2.4.2, 1.8.1.4, 2.3.1.61), encoded by YPA_0591.
- H(+) + 5-hydroxy-L-kynurenine ⇌ CO(2) + 5-hydroxykynurenamine in the intracellular. 5-Hydroxykynurenamine decarboxy-lyase (EC 4.1.1.28), encoded by YPA_0905.
- H(+) + 5-hydroxy-L-tryptophan zwitterion ⇌ CO(2) + serotonin in the intracellular. 5-Hydroxy-L-tryptophan decarboxy-lyase (EC 4.1.1.28), encoded by YPA_0905 or MetaCyc_GHZU_940_MONOMER.
- H(+) + L-tryptophan zwitterion ⇌ CO(2) + tryptaminium in the intracellular. L-Tryptophan decarboxy-lyase (EC 4.1.1.28), encoded by YPA_0905 or MetaCyc_GHZU_940_MONOMER.
- dioxygen + L-tryptophan zwitterion ⇌ CO(2) + H2O + indole-3-acetamide in the intracellular. L-tryptophan:oxygen 2-oxidoreductase (decarboxylating) (EC 1.13.12.3), no gene assigned.
- H2O + indole-3-acetamide ⇌ NH4(+) + indole-3-acetate in the intracellular. Indole-3-acetamide amidohydrolase (EC 3.5.1.4), encoded by MetaCyc_GHZU_2813_MONOMER.
- indole-3-acetamide ⇌ indole-3-acetonitrile + H2O in the intracellular. Indole-3-acetamide hydro-lyase (EC 4.2.1.84), no gene assigned.
- 2 H(+) + 2 hydrogen peroxide + 2 superoxide + Cinnavalininate ⇌ 2 3-hydroxyanthranilate + 4 dioxygen in the intracellular. R02670 (EC 1.11.1.21, 1.11.1.6), encoded by YPA_0921 or YPA_2825.
- H2O + quinolinate(2-) ⇌ cis,cis-2-amino-3-(3-oxoprop-1-enyl)but-2-enedioate in the intracellular. R04293, no gene assigned.

Subsystem: Tryptophan metabolism